SRR9205640.asm1 (Gibbons-Lab/2021_microbiome_course_data): Murein Recycling
Organism: an organism or community that the file does not name
35 reactions and 17 genes.
The model file names no subsystems; reactions are grouped by the subsystem or pathway that their identifiers have in BiGG, VMH, KEGG or MetaCyc, so a group may be only a fragment of its pathway.

1. D-alanine-D-alanine dipeptidase, EC 3.4.13.22
   D-Alanyl-D-alanine + H2O -> 2 D-Alanine  (cytosol)
   Genes: k141_66_147

2. L-alanyl-gamma-L-glutamate peptidase, EC 3.4.13.18
   L-alanine-L-glutamate + H2O -> L-Alanine + L-Glutamate  (cytosol)
   Genes: k141_13_318 or k141_61_103

3. Murein D,D-endopeptidase (murein5px4p) (periplasm)
   H2O + Two disacharide linked murein units, pentapeptide crosslinked tetrapeptide (A2pm->D-ala) (middle of chain) -> Two linked disacharide pentapeptide and tetrapeptide murein units (uncrosslinked, middle of chain)  (periplasm)
   Genes: k141_10_12 or k141_22_92 or k141_61_121

4. Murein D,D-endopeptidase (murein4px4px4p) (periplasm)
   H2O + Three disacharide linked murein units (tetrapeptide crosslinked tetrapeptide (A2pm->D-ala) & tetrapeptide corsslinked tetrapeptide (A2pm->D-ala)) (middle of chain) -> Three disacharide linked murein units (tetrapeptide crosslinked tetrapeptide (A2pm->D-ala), one uncrosslinked tetrapaptide) (middle of chain)  (periplasm)
   Genes: k141_10_12 or k141_22_92 or k141_61_121

5. Murein lytic transglycosylase (murein4px4p4p) (periplasm)
   Three disacharide linked murein units (tetrapeptide crosslinked tetrapeptide (A2pm->D-ala), one uncrosslinked tetrapaptide) (middle of chain) -> N-Acetyl-D-glucosamine(anhydrous)N-Acetylmuramyl-tetrapeptide + Two disacharide linked murein units, tetrapeptide corsslinked tetrapeptide (A2pm->D-ala) (middle of chain)  (periplasm)
   Genes: k141_13_272 or k141_52_116 or k141_61_118

6. N-Acetyl-D-glucosamine(anhydrous)N-Acetylmuramyl-tetrapeptide amidase (periplasm)
   N-Acetyl-D-glucosamine(anhydrous)N-Acetylmuramyl-tetrapeptide + H2O -> L-alanine-D-glutamate-meso-2,6-diaminoheptanedioate-D-alanine + N-Acetyl-D-glucosamine(anhydrous)N-Acetylmuramic acid  (periplasm)
   Genes: k141_41_91

7. Tetrapeptide L,D-carboxypeptidase (periplasm)
   L-alanine-D-glutamate-meso-2,6-diaminoheptanedioate-D-alanine + H2O -> L-alanine-D-glutamate-meso-2,6-diaminoheptanedioate + D-Alanine  (periplasm)
   Genes: k141_22_92

8. Tripeptide (LalaDgluMdap) transport via ABC system (periplasm)
   L-alanine-D-glutamate-meso-2,6-diaminoheptanedioate [periplasm] + ATP [cytosol] + H2O [cytosol] -> L-alanine-D-glutamate-meso-2,6-diaminoheptanedioate [cytosol] + ADP [cytosol] + H+ [cytosol] + Phosphate [cytosol]
   Genes: k141_17_309

9. UDP-N-acetylmuramate:L-alanyl-gamma-D-glutamyl-meso-diaminopimelate ligase
   L-alanine-D-glutamate-meso-2,6-diaminoheptanedioate + ATP + UDP-N-acetylmuramate -> ADP + H+ + Phosphate + UDP-N-acetylmuramoyl-L-alanyl-D-gamma-glutamyl-meso-2,6-diaminopimelate  (cytosol)
   Genes: k141_16_66

10. Tetrapeptide (LalaDgluMdapDala) transport via ABC system (periplasm)
   L-alanine-D-glutamate-meso-2,6-diaminoheptanedioate-D-alanine [periplasm] + ATP [cytosol] + H2O [cytosol] -> L-alanine-D-glutamate-meso-2,6-diaminoheptanedioate-D-alanine [cytosol] + ADP [cytosol] + H+ [cytosol] + Phosphate [cytosol]
   Genes: k141_17_309

11. Tetrapeptide L,D-carboxypeptidase
   L-alanine-D-glutamate-meso-2,6-diaminoheptanedioate-D-alanine + H2O -> L-alanine-D-glutamate-meso-2,6-diaminoheptanedioate + D-Alanine  (cytosol)
   Genes: k141_2_6

12. UDP-N-acetylmuramate:L-alanyl-gamma-D-glutamyl-meso-diaminopimelate-D-alanine ligase
   L-alanine-D-glutamate-meso-2,6-diaminoheptanedioate-D-alanine + ATP + UDP-N-acetylmuramate -> ADP + H+ + Phosphate + UDP-N-acetylmuramoyl-L-alanyl-D-gamma-glutamyl-meso-2,6-diaminopimelate-D-alanine  (cytosol)
   Genes: k141_16_66

13. UDP-N-acetylmuramoyl-L-alanyl-D-gamma-glutamyl-meso-2,6-diaminopimelate-D-alanine L,D-carboxypeptidase
   H2O + UDP-N-acetylmuramoyl-L-alanyl-D-gamma-glutamyl-meso-2,6-diaminopimelate-D-alanine -> D-Alanine + UDP-N-acetylmuramoyl-L-alanyl-D-gamma-glutamyl-meso-2,6-diaminopimelate  (cytosol)
   Genes: k141_2_6

14. GlcNAc-anhMurNAc transport in via proton symport (periplasm)
   N-Acetyl-D-glucosamine(anhydrous)N-Acetylmuramic acid [periplasm] + H+ [periplasm] -> N-Acetyl-D-glucosamine(anhydrous)N-Acetylmuramic acid [cytosol] + H+ [cytosol]
   Genes: k141_16_178

15. N-Acetyl-D-glucosamine(anhydrous)N-Acetylmuramyl beta -1,4-N-acetylglucosaminidase
   N-Acetyl-D-glucosamine(anhydrous)N-Acetylmuramic acid + H2O -> N-Acetyl-D-glucosamine + 1,6-anhydrous-N-Acetylmuramate  (cytosol)
   Genes: k141_66_89

16. N-acetylglucosamine kinase, EC 2.7.1.59
   N-Acetyl-D-glucosamine + ATP -> N-Acetyl-D-glucosamine 6-phosphate + ADP + H+  (cytosol)

17. 1,6-anhydrous-N-Acetylmuramate kinase
   1,6-anhydrous-N-Acetylmuramate + ATP + H2O -> N-acetylmuramate 6-phosphate + ADP + H+  (cytosol)

18. N-Acetyl-D-glucosamine(anhydrous)N-Acetylmuramyl-tetrapeptide L,D-carboxypeptidase (periplasmic)
   N-Acetyl-D-glucosamine(anhydrous)N-Acetylmuramyl-tetrapeptide + H2O -> D-Alanine + N-Acetyl-D-glucosamine(anhydrous)N-Acetylmuramyl-tripeptide  (periplasm)
   Genes: k141_22_92

19. N-Acetyl-D-glucosamine(anhydrous)N-Acetylmuramyl-tripeptide amidase (periplasm)
   N-Acetyl-D-glucosamine(anhydrous)N-Acetylmuramyl-tripeptide + H2O -> L-alanine-D-glutamate-meso-2,6-diaminoheptanedioate + N-Acetyl-D-glucosamine(anhydrous)N-Acetylmuramic acid  (periplasm)
   Genes: k141_41_91

20. GlcNAc-anhMurNAc tripeptide transport in via proton symport (periplasm)
   N-Acetyl-D-glucosamine(anhydrous)N-Acetylmuramyl-tripeptide [periplasm] + H+ [periplasm] -> N-Acetyl-D-glucosamine(anhydrous)N-Acetylmuramyl-tripeptide [cytosol] + H+ [cytosol]
   Genes: k141_16_178

21. N-Acetyl-D-glucosamine(anhydrous)N-Acetylmuramyl-tripeptide amidase
   N-Acetyl-D-glucosamine(anhydrous)N-Acetylmuramyl-tripeptide + H2O -> L-alanine-D-glutamate-meso-2,6-diaminoheptanedioate + N-Acetyl-D-glucosamine(anhydrous)N-Acetylmuramic acid  (cytosol)
   Genes: k141_41_91

22. N-Acetyl-D-glucosamine(anhydrous)N-Acetylmuramyl-tripeptide beta -1,4-N-acetylglucosaminidase
   N-Acetyl-D-glucosamine(anhydrous)N-Acetylmuramyl-tripeptide + H2O -> N-Acetyl-D-glucosamine + 1,6-anhydrous-N-Acetylmuramyl-tripeptide  (cytosol)
   Genes: k141_66_89

23. Anhydrous-N-Acetylmuramyl-tripeptide amidase
   1,6-anhydrous-N-Acetylmuramyl-tripeptide + H2O -> L-alanine-D-glutamate-meso-2,6-diaminoheptanedioate + 1,6-anhydrous-N-Acetylmuramate  (cytosol)
   Genes: k141_41_91

24. GlcNAc-anhMurNAc tetrapeptide transport in via proton symport (periplasm)
   N-Acetyl-D-glucosamine(anhydrous)N-Acetylmuramyl-tetrapeptide [periplasm] + H+ [periplasm] -> N-Acetyl-D-glucosamine(anhydrous)N-Acetylmuramyl-tetrapeptide [cytosol] + H+ [cytosol]
   Genes: k141_16_178

25. N-Acetyl-D-glucosamine(anhydrous)N-Acetylmuramyl-tetrapeptide amidase
   N-Acetyl-D-glucosamine(anhydrous)N-Acetylmuramyl-tetrapeptide + H2O -> L-alanine-D-glutamate-meso-2,6-diaminoheptanedioate-D-alanine + N-Acetyl-D-glucosamine(anhydrous)N-Acetylmuramic acid  (cytosol)
   Genes: k141_41_91

26. N-Acetyl-D-glucosamine(anhydrous)N-Acetylmuramyl-tetrapeptide L,D-carboxypeptidase
   N-Acetyl-D-glucosamine(anhydrous)N-Acetylmuramyl-tetrapeptide + H2O -> D-Alanine + N-Acetyl-D-glucosamine(anhydrous)N-Acetylmuramyl-tripeptide  (cytosol)
   Genes: k141_2_6

27. N-Acetyl-D-glucosamine(anhydrous)N-Acetylmuramyl-tetrapeptide beta -1,4-N-acetylglucosaminidase
   N-Acetyl-D-glucosamine(anhydrous)N-Acetylmuramyl-tetrapeptide + H2O -> N-Acetyl-D-glucosamine + 1,6-anhydrous-N-Acetylmuramyl-tetrapeptide  (cytosol)
   Genes: k141_66_89

28. Anhydrous-N-Acetylmuramyl-tetrapeptide amidase
   1,6-anhydrous-N-Acetylmuramyl-tetrapeptide + H2O -> L-alanine-D-glutamate-meso-2,6-diaminoheptanedioate-D-alanine + 1,6-anhydrous-N-Acetylmuramate  (cytosol)
   Genes: k141_41_91

29. Anhydrous-N-Acetylmuramyl-tetrapeptide L,D-carboxypeptidase
   1,6-anhydrous-N-Acetylmuramyl-tetrapeptide + H2O -> D-Alanine + 1,6-anhydrous-N-Acetylmuramyl-tripeptide  (cytosol)
   Genes: k141_2_6

30. Murein D,D-endopeptidase (murein4px4p) (periplasm)
   H2O + Two disacharide linked murein units, tetrapeptide corsslinked tetrapeptide (A2pm->D-ala) (middle of chain) -> Two linked disacharide tetrapeptide murein units (uncrosslinked, middle of chain)  (periplasm)
   Genes: k141_10_12 or k141_22_92 or k141_61_121

31. Murein lytic transglycosylase (murein4p4p) (periplasm)
   Two linked disacharide tetrapeptide murein units (uncrosslinked, middle of chain) -> 2 N-Acetyl-D-glucosamine(anhydrous)N-Acetylmuramyl-tetrapeptide  (periplasm)
   Genes: k141_13_272 or k141_52_116 or k141_61_118

32. Murein L,D-endopeptidase (murein3px3p) (periplasm)
   H2O + Two disacharide linked murein units, tripeptide crosslinked tripeptide (A2pm->A2pm) (middle of chain) -> Two linked disacharide tripeptide murein units (uncrosslinked, middle of chain)  (periplasm)
   Genes: k141_32_2 or k141_3_22 or k141_61_121

33. Murein lytic transglycosylase (murein3p3p) (periplasm)
   Two linked disacharide tripeptide murein units (uncrosslinked, middle of chain) -> 2 N-Acetyl-D-glucosamine(anhydrous)N-Acetylmuramyl-tripeptide  (periplasm)
   Genes: k141_13_272 or k141_52_116 or k141_61_118

34. Murein L,D-endopeptidase (murein5px3p) (periplasm)
   H2O + Two disacharide linked murein units, pentapeptide corsslinked tripeptide (A2pm->A2pm) (middle of chain) -> Two linked disacharide pentapeptide and tripeptide murein units (uncrosslinked, middle of chain)  (periplasm)
   Genes: k141_32_2 or k141_3_22 or k141_61_121

35. Murein lytic transglycosylase (murein4p3p) (periplasm)
   Two linked disacharide tetrapeptide and tripeptide murein units (uncrosslinked, middle of chain) -> N-Acetyl-D-glucosamine(anhydrous)N-Acetylmuramyl-tripeptide + N-Acetyl-D-glucosamine(anhydrous)N-Acetylmuramyl-tetrapeptide  (periplasm)
   Genes: k141_13_272 or k141_52_116 or k141_61_118

Genes: k141_17_309, k141_2_6, k141_22_92, k141_41_91, k141_66_89, k141_16_178, k141_66_147, k141_13_318, k141_61_103, k141_10_12, k141_61_121, k141_32_2, k141_3_22, k141_13_272, k141_52_116, k141_61_118, k141_16_66